1867846.3 (emmamglass/ProbioticsAndWomensHealth): Tetracycline biosynthesis
Organism: Legionella clemsonensis
3 reactions and 2 genes.
The model file names no subsystems; reactions are grouped by the subsystem or pathway that their identifiers have in BiGG, VMH, KEGG or MetaCyc, so a group may be only a fragment of its pathway.
Gene identifiers with a prefix, such as lcd:clem_05020, appear to be sequence matches in KEGG and can belong to other species.

1. S-adenosyl-L-methionine:pretetramid C-methyltransferase, EC 2.1.1.-, 2.1.1.M31
   1,3,10,11,12-pentahydroxytetracene-2-carboxamide + S-Adenosyl-L-methionine → 6-Methylpretetramide + S-Adenosyl-homocysteine + H+  (cytosol)
   Genes: lcd:clem_05020

2. R09190, EC 1.14.-.-
   2 NADPH + 2 O2 + H+ + 6-Methylpretetramide → 2 H2O + 2 NADP + 4-Dedimethylamino-4-oxo-anhydrotetracycline  (cytosol)
   Genes: aori:SD37_34185

3. 4-hydroxy-6-methylpretetramide,NADPH:oxygen oxidoreductase(12a-hydroxylating), EC 1.14.-.-, 1.14.13.233
   4-Hydroxy-6-methylpretetramide + NADPH + O2 → 4-Dedimethylamino-4-oxo-anhydrotetracycline + H2O + NADP  (cytosol)
   Genes: aori:SD37_34185

Genes: lcd:clem_05020, aori:SD37_34185